Reactions with no subsystem in Neisseria meningitidis LNP21362
Subsystem of 1386087.3 (emmamglass/Bacterial_Pathogens_GENRE_Database), a genome-scale metabolic model of Neisseria meningitidis LNP21362. It holds 137 reactions and 128 genes.
Identifiers like nme:NMB0666 are KEGG genes, often of other species, which seem to stand in for this genome's matching genes.

1. (Deoxyribonucleotide)n:5'-phospho-(deoxyribonucleotide)m ligase (AMP-forming, NMN-forming), EC 6.5.1.2
   DNA 5'-phosphate + NAD <=> DNA + AMP + Nicotinamide ribonucleotide  (cytosol)
   Genes: nme:NMB0666 or rum:CK1_05510 or nme:NMB2048 or rmc:RMONA_03735

2. (Deoxyribonucleotide)n:5'-phospho-(deoxyribonucleotide)m ligase (AMP-forming), EC 6.5.1.1
   DNA 5'-phosphate + ATP <=> PPi + AMP + DNA  (cytosol)
   Genes: ppsy:AOC04_12150 or ppz:H045_08195 or nme:NMB2048

3. CTP: 2-C-Methyl-D-erythritol 4-phosphate cytidylyltransferase, EC 2.7.7.60
   4--cytidine5-diphospho-2-C-methyl-D-erythritol + PPi => 2-C-methyl-D-erythritol4-phosphate + ADP + CTP  (cytosol)
   Genes: nme:NMB1513

4. CTP,CTP,ATP:tRNA cytidylyl,cytidylyl,adenylyltransferase, EC 2.7.7.72
   tRNA precursor + ATP + 2 CTP <=> tRNA with a 3' CCA end + 3 PPi  (cytosol)
   Genes: bbat:Bdt_1797 or nme:NMB1241

5. ATP:tRNA adenylyltransferase, EC 2.7.7.72
   tRNA with a 3' CC + ATP <=> PPi + H+ + tRNA with a 3' CCA end  (cytosol)
   Genes: bbat:Bdt_1797 or nme:NMB1241

6. CTP:tRNA cytidylyltransferase, EC 2.7.7.72
   CTP + tRNA precursor <=> tRNA with a 3' cytidine + PPi  (cytosol)
   Genes: bbat:Bdt_1797 or nme:NMB1241

7. CTP:tRNA cytidylyltransferase, EC 2.7.7.72
   CTP + tRNA with a 3' cytidine <=> tRNA with a 3' CC + PPi + H+  (cytosol)
   Genes: bbat:Bdt_1797 or nme:NMB1241

8. RNA transcription
   0.5 CTP + 0.5 UTP + 2 ATP + 0.5 GTP + H2O => RNA transcription + 2 ADP + 2 Phosphate + PPi  (cytosol)

9. Biomass Reaction
   0.4 Protein biosynthesis + 0.15 RNA transcription + 0.05 DNA replication + 0.05 Lipid + 0.2 Cofactor Pool + 20 H2O + 20 ATP => Biomass + 20 ADP + 20 Phosphate  (cytosol)

10. (FeFe)-hydrogenase, EC 1.12.7.2, 1.12.99.-
   2 Reducedferredoxin + 2 H+ <=> 2 Oxidizedferredoxin + H2  (cytosol)
   Genes: thg:TCELL_1277 or ton:TON_1592 or emi:Emin_1130

11. 2-oxoglutarate synthase, EC 1.2.7.3
   CO2 + H+ + Succinyl-CoA + Reducedferredoxin <=> CoA + 2-Oxoglutarate + Oxidizedferredoxin  (cytosol)
   Genes: vdi:Vdis_2275

12. Reduced-Riboflavin:Nad+ Oxidoreductase, EC 1.5.1.30, 1.5.1.41
   Riboflavin + NADH + 2 H+ <=> Reduced riboflavin + NAD  (cytosol)
   Genes: lje:BUE77_07795 or nma:NMA0614

13. Fadh2:Nad+ Oxidoreductase, EC 1.5.1.37
   NADH + FAD + H+ <=> NAD + FADH2  (cytosol)
   Genes: lje:BUE77_07795 or nma:NMA0614

14. Dihydrolipoamide Dehydrogenase, EC 1.8.1.4
   Dihydrolipoamide + NAD <=> Lipoamide + NADH + H+  (cytosol)
   Genes: nmq:NMBM04240196_1214 or nme:NMB1344 or nme:NMB0957

15. 3-Methyl-2-Oxobutanoate:Lipoamide Oxidoreductase(Decarboxylating And Acceptor-2-Methylpropanoylating), EC 1.2.4.4
   H+ + 3-Methyl-2-oxobutanoate + Lipoamide => S-(2-Methylpropionyl)-dihydrolipoamide + CO2  (cytosol)
   Genes: phm:PSMK_10410

16. 2-oxoisovalerate dehydrogenase, putative / 3-methyl-2-oxobutanoate dehydrogenase, putative / branched-chain alpha-keto acid dehydrogenase E1 alpha subunit, putative, EC 1.2.4.4
   2-Oxo-3-methylvalerate + H+ + Lipoamide <=> S-(2-Methylbutanoyl)-dihydrolipoamide + CO2  (cytosol)
   Genes: phm:PSMK_10410

17. 4-Methyl-2-Oxopentanoate:[Dihydrolipoyllysine-Residue (2-Methylpropanoyl)Transferase] Lipoyllysine 2-Oxidoreductase (Decarboxylating, Acceptor-2-Methylpropanoylating), EC 1.2.4.4
   4MOP + Lipoamide <=> S-(3-Methylbutanoyl)-dihydrolipoamide-E + CO2  (cytosol)
   Genes: phm:PSMK_10410

18. PYRUVATEDECARB-RXN, EC 1.2.4.1
   Pyruvate + H+ + Lipoamide => CO2 + S-Acetyldihydrolipoamide  (cytosol)
   Genes: nme:NMB1341

19. NADH:(quinone-acceptor) oxidoreductase, EC 1.6.5.2
   Vitamin K + NADH + H+ <=> Reduced Vitamin K + NAD  (cytosol)
   Genes: esj:SJ05684_b55300 or dat:HRM2_16600 or nfl:COO91_09406 or meth:MBMB1_1731

20. Cellulose Synthase (Udp-Forming), EC 2.4.1.12
   UDP-glucose <=> Cellulose + UDP  (cytosol)
   Genes: vbo:CKY39_14645

21. acyl-ACP:sn-glycerol-3-phosphate 1-O-acyltransferase, EC 2.3.1.15
   Glycerol-3-phosphate + Acyl-[acyl-carrier protein] <=> 1-Acyl-sn-glycerol 3-phosphate + ACP  (cytosol)
   Genes: nme:NMB1062 or nmh:NMBH4476_1853

22. acyl-ACP:1-acyl-sn-glycerol-3-phosphate 2-O-acyltransferase, EC 2.3.1.51
   Acyl-[acyl-carrier protein] + 1-Acyl-sn-glycerol 3-phosphate <=> ACP + 1,2-diacyl-sn-glycerol 3-phosphate  (cytosol)
   Genes: mpz:Marpi_1870 or nme:NMB1294 or nme:NMB2034

23. Phosphatidic acid synthase (Ecoli)
   0.1 Tetradecenoyl-ACP + Glycerol-3-phosphate + 0.04 Myristoyl-ACP + Octadecenoyl-ACP + 0.14 Hexadecenoyl-ACP + 0.72 Palmitoyl-ACP <=> 1,2-diacyl-sn-glycerol 3-phosphate + 2 ACP  (cytosol)

24. glycoprotein-phosphatidylinositol phosphatidohydrolase, EC 3.1.4.50
   H2O <=> 1,2-diacyl-sn-glycerol 3-phosphate  (cytosol)

25. fatty-acyl-ACP synthase (n-C16:1ACP), mitochondrial
   3 NADPH + O2 + 2 H+ + Myristoyl-ACP + Malonyl-acyl-carrierprotein- <=> Hexadecenoyl-ACP + 3 H2O + 3 NADP + CO2 + ACP  (cytosol)

26. fatty-acyl-ACP synthase (n-C16:0ACP), mitochondrial
   2 NADPH + H+ + Myristoyl-ACP + Malonyl-acyl-carrierprotein- <=> Palmitoyl-ACP + H2O + 2 NADP + CO2 + ACP  (cytosol)

27. rxn11310
   15 NADPH + 15 H+ + 8 Malonyl-acyl-carrierprotein- + Acyl-[acyl-carrier protein] <=> Octadecenoyl-ACP + 8 H2O + 15 NADP + 8 CO2 + 8 ACP  (cytosol)

28. fatty-acyl-ACP synthase (n-C14:1ACP), mitochondrial
   3 NADPH + O2 + 2 H+ + Dodecanoyl-ACP + Malonyl-acyl-carrierprotein- <=> 3 H2O + 3 NADP + CO2 + ACP + Tetradecenoyl-ACP  (cytosol)

29. 1-tetradecanoyl-sn-glycerol 3-phosphate O-acyltransferase (n-C14:0), EC 2.3.1.51
   1-tetradecanoyl-sn-glycerol 3-phosphate + H+ + Myristoyl-ACP <=> 1,2-ditetradecanoyl-sn-glycerol 3-phosphate + ACP  (cytosol)

30. rxn11306
   14 NADPH + 14 H+ + 7 Malonyl-acyl-carrierprotein- + Acyl-[acyl-carrier protein] <=> 7 H2O + 14 NADP + 7 CO2 + hexadecanoyl-acp + 7 ACP  (cytosol)

31. glycerol-3-phosphate acyltransferase (C14:0), EC 2.3.1.15
   Glycerol-3-phosphate + Myristoyl-ACP <=> ACP + 1-tetradecanoyl-sn-glycerol 3-phosphate  (cytosol)

32. Phospholipase A2 (phosphatidate, n-C14:0) (periplasm), EC 3.1.1.4
   H2O + 1,2-ditetradecanoyl-sn-glycerol 3-phosphate <=> 2 H+ + Myristic acid + 1-tetradecanoyl-sn-glycerol 3-phosphate  (cytosol)

33. episterol ester hydrolase, yeast-specific
   H2O + 0.01 episterol ester, yeast-specific <=> 0.015 Myristic acid + H+ + 0.02 Palmitate + 0.03 ocdca + 0.01 Episterol + 0.655 hexadecenoate + 0.01 hexacosanoate + 0.27 octadecenoate  (cytosol)

34. Lysophospholipase L2 (2-acylglycerophosphoglycerol, n-C18:0), EC 3.1.1.5
   2-Acyl-sn-glycero-3-phosphoglycerol octadecanoyl + H2O <=> ocdca + H+ + Glycerophosphoglycerol  (cytosol)

35. Phospholipase A1 (phosphatidylglycerol, n-C18:0) (periplasm), EC 3.1.1.32
   Phosphatidylglycerol dioctadecanoyl + H2O <=> H+ + ocdca + 2-Acyl-sn-glycero-3-phosphoglycerol octadecanoyl  (cytosol)

36. Phospholipase A2 (phosphatidylethanolamine, n-C18:0) (periplasm), EC 3.1.1.4
   H2O + phosphatidylethanolamine dioctadecanoyl <=> 3 H+ + ocdca + L-2-Lysophosphatidylethanolamine  (cytosol)

37. Lysophospholipase L1 (2-acylglycerophosphoethanolamine, n-C18:0) (periplasm), EC 3.1.1.5
   H2O + H+ + L-2-Lysophosphatidylethanolamine <=> Glycerophosphoethanolamine + ocdca  (cytosol)

38. Fatty acid oxidation (n-C16:1)
   hexadecenoate + 7 H2O + ATP + 7 NAD + 8 CoA + 6 FAD <=> 7 NADH + PPi + AMP + 8 Acetyl-CoA + 8 H+ + 6 FADH2  (cytosol)

39. Acetyl-Coa Carboxylase (Biotin-Dependent), EC 6.4.1.2
   Acetyl-CoA + Carboxybiotin-carboxyl-carrier protein <=> Malonyl-CoA + Holo-[carboxylase]  (cytosol)
   Genes: nmh:NMBH4476_1032 or nmh:NMBH4476_1510

40. biotin carboxylase, EC 6.3.4.14
   H2CO3 + ATP + Holo-[carboxylase] <=> Carboxybiotin-carboxyl-carrier protein + ADP + Phosphate + H+  (cytosol)
   Genes: nme:NMB1861

41. Fatty acid oxidation (octadecenoate)
   octadecenoate + 8 H2O + ATP + 8 NAD + 9 CoA + 7 FAD <=> 8 NADH + PPi + AMP + 9 Acetyl-CoA + 9 H+ + 7 FADH2  (cytosol)

42. Cofactor Pool
   0.005 Mn2+ + 0.005 Na+ + 0.005 Ca2+ + 0.005 K+ + 0.005 BIOT + 0.005 PAN + 0.005 Pyridoxol + 0.005 Folate + 0.005 Nicotinamide + 0.005 ABEE + 0.005 Riboflavin + 0.005 Thiamin + 0.005 Co2+ + 0.005 Mg + 0.005 Fe2+ + 0.005 Cl- + 0.005 Acetyl-CoA + 0.0005 CoA + 0.0005 FAD + 0.005 NAD + 0.005 NADH + 0.005 NADP + 0.005 NADPH + 0.005 ATP + 0.005 ADP + 0.5 Phosphate + 0.005 PPi + 0.005 GTP + 0.005 GDP => Cofactor Pool  (cytosol)

43. diacylglycerol kinase (n-C14:0), EC 2.7.1.107
   ATP + 1,2-Diacyl-sn-glycerol ditetradecanoyl <=> 1,2-ditetradecanoyl-sn-glycerol 3-phosphate + ADP  (cytosol)

44. CDP-Diacylglycerol pyrophostatase (n-C14:0), EC 3.6.1.26
   CDP-1,2-ditetradecanoylglycerol + H2O <=> CMP + H+ + 1,2-ditetradecanoyl-sn-glycerol 3-phosphate  (cytosol)

45. Pled, EC 2.7.7.65
   2 GTP <=> cdiGMP + 2 PPi + 2 H+  (cytosol)
   Genes: fgg:FSB75_09435 or dba:Dbac_1483 or ccro:CMC5_062170 or pep:AQ505_20000

46. Histidinol dehydrogenase, EC 1.1.1.23
   H2O + 2 NAD + L-Histidinol <=> 2 NADH + 3 H+ + L-Histidine  (cytosol)
   Genes: nme:NMB1581

47. Protein synthesis (B. subtilis)
   0.4928 L-Glutamate + 0.7723 Glycine + 0.5051 L-Alanine + 0.6114 L-Lysine + 0.2801 L-Aspartate + 0.3653 L-Arginine + 0.4928 L-Glutamine + 0.4091 L-Serine + 0.2145 L-Methionine + 0.1028 L-Tryptophan + 0.3329 L-Phenylalanine + 0.2097 L-Tyrosine + 0.1073 L-Cysteine + 0.6555 L-Leucine + 0.1546 L-Histidine + 0.3041 L-Proline + 0.2801 L-Asparagine + 0.5807 L-Valine + 0.3526 L-Threonine + 0.5107 L-Isoleucine <=> Protein  (cytosol)

48. L-Leucyl-tRNA:protein leucyltransferase, EC 2.3.2.6
   Protein + L-Leucyl-tRNA <=> L-Leucyl-protein + tRNA  (cytosol)
   Genes: nmh:NMBH4476_0201

49. rxn05787
   Protein <=> L-Glutamyl-tRNA-Glu  (cytosol)

50. protein synthesis reaction
   4.2 ATP + 0.05 L-Lysyl-tRNA + 0.13 L-Alanyl-tRNA + 0.07 L-Leucyl-tRNA + 0.03 L-Arginyl-tRNA + 0.04 Gln-tRNA(Gln) + 0.2 Glycyl-tRNA(Gly) + 0.02 L-Methionyl-tRNA + 0.04 L-Seryl-tRNA(Ser) + 0.08 L-Valyl-tRNA(Val) + 0.04 L-Prolyl-tRNA(Pro) + 0.02 L-Tyrosyl-tRNA(Tyr) + 0.04 L-Aspartyl-tRNA(Asp) + 0.04 L-Glutamyl-tRNA-Glu + 0.01 L-Histidyl-tRNA(His) + 0.05 L-Threonyl-tRNA(Thr) + 0.02 L-Cysteinyl-tRNA(Cys) + 0.05 L-Isoleucyl-tRNA(Ile) + 0.04 Asn-tRNA(Asn) + 0.02 L-Phenylalanyl-tRNA(Phe) + 0.01 L-Tryptophanyl-tRNA(Trp) <=> 4.2 ADP + 4.2 Phosphate + 0.0988 Protein + 0.02 tRNA(Tyr) + 0.13 tRNA(Ala) + 0.03 tRNA(Arg) + 0.04 tRNA(Asn) + 0.04 tRNA(Asp) + 0.02 tRNA(Cys) + 0.04 tRNA(Gln) + 0.04 tRNA-Glu + 0.2 tRNA(Gly) + 0.01 tRNA(His) + 0.05 tRNA(Ile) + 0.07 tRNA(Leu) + 0.05 tRNA(Lys) + 0.02 tRNA(Met) + 0.02 tRNA(Phe) + 0.04 tRNA(Pro) + 0.04 tRNA(Ser) + 0.05 tRNA(Thr) + 0.01 tRNA(Trp) + 0.08 tRNA(Val)  (cytosol)

51. L Glutamate Trna Glu Ligase Amp Forming
   33 ATP + 26 L-Glutamate + 12 tRNA-Glu <=> 22 PPi + 43 AMP + 39 H+ + 6 L-Glutamyl-tRNA-Glu  (cytosol)

52. Glutamyl-tRNA synthetase, mitochondrial
   ATP + L-Glutamate <=> PPi + AMP + L-Glutamyl-tRNA-Glu  (cytosol)

53. Protein biosynthesis
   0.5 L-Alanine + 0.25 L-Arginine + 0.5 L-Asparagine + 0.5 L-Aspartate + 0.05 L-Cysteine + 0.25 L-Glutamine + 0.5 L-Glutamate + 0.5 Glycine + 0.05 L-Histidine + 0.5 L-Isoleucine + 0.5 L-Leucine + 0.5 L-Lysine + 0.25 L-Methionine + 0.5 L-Phenylalanine + 0.25 L-Proline + 0.5 L-Serine + 0.5 L-Threonine + 0.05 L-Tryptophan + 0.25 L-Tyrosine + 0.5 L-Valine + H2O + 20 ATP => Protein biosynthesis + 20 ADP + 20 Phosphate  (cytosol)

54. UDP-N-acetyl-D-glucosamine:protein-O-beta-N-acetyl-D-glucosaminyl transferase, EC 2.4.1.255
   UDP-N-acetylglucosamine + [Protein]-L-serine <=> [Protein]-3-O-(N-acetyl-D-glucosaminyl)-L-serine + UDP  (cytosol)
   Genes: app:CAP2UW1_1847

55. 3'(2'),5'-BISPHOSPHATE-NUCLEOTIDASE-RXN, EC 3.1.3.7
   H2O + Adenosine 3-5-bisphosphate => Phosphate + AMP  (cytosol)
   Genes: dal:Dalk_2742 or nme:NMB1824

56. dTDPglucose 4-epimerase, EC 5.1.3.2
   dTDPglucose <=> dTDP-galactose  (cytosol)
   Genes: mbas:ALGA_1254 or nme:NMB0064 or nmp:NMBB_0082 or nma:NMA0190 or nmz:NMBNZ0533_0083

57. Malate Oxidase, EC 1.1.3.3
   O2 + L-Malate => H2O2 + Oxaloacetate  (cytosol)
   Genes: nme:NMB2096 or acti:UA75_05545

58. Hydrogen Sulfide Nadp Oxidoreductase
   H2S + 3 H2O + NADP <=> Sulfite + NADPH + 5 H+  (cytosol)
   Genes: nme:NMB1151 or nmh:NMBH4476_1021 or rpc:RPC_0660 or bmyc:DJ92_1849

59. O3-Acetyl-L-serine acetate-lyase (adding hydrogen sulfide), EC 2.5.1.47, 2.5.1.49
   H2S2O3 + O-Acetyl-L-serine + trdrd <=> Acetate + H+ + Sulfite + L-Cysteine + trdox  (cytosol)
   Genes: pfla:Pflav_073950 or nme:NMB0763

60. O-Succinylhomoserine (Thiol)-Lyase, EC 2.5.1.48
   L-Cysteine + O-Succinyl-L-homoserine => Cystathionine + Succinate + H+  (cytosol)
   Genes: nme:NMB0802

61. O4 Succinyl L Homoserine Hydrogen Sulfide S 3 Amino 3 Carboxypropyl Transferase; O Succinyl L Homoserine Succinate Lyase Adding Hydrogen Sulfide
   Thioether + O-Succinyl-L-homoserine <=> Succinate + Homocysteine  (cytosol)
   Genes: nme:NMB0802 or nmx:NMA510612_2033

62. protoporphyrinogen oxidase (anaerobic), EC 1.3.3.4
   3 Fumarate + ProtoporphyrinogenIX <=> 3 Succinate + Protoporphyrin  (cytosol)

63. protoporphyrinogen oxidase anaerobic
   ProtoporphyrinogenIX <=> 6 H+ + Protoporphyrin  (cytosol)

64. Ferrochelatase, mitochondrial
   Protoporphyrin <=> Heme  (cytosol)

65. biotin synthase (ala-L producing)
   L-Cysteine + Dethiobiotin => L-Alanine + 2 H+ + BIOT  (cytosol)

66. N-Acetylmuramoyl-Ala amidohydrolase, EC 3.5.1.28
   N-Acetylmuramoyl-Ala + H2O <=> N-Acetyl-D-muramoate + L-Alanine  (cytosol)
   Genes: top:TOPB45_0428 or rli:RLO149_c011420 or nmh:NMBH4476_1088 or nme:NMB0456 or ssp:SSP2357 or nme:NMB0987 or roc:HF520_02550

67. Selenocysteine reductase
   Pyridoxine phosphate + Selenocysteine <=> Pyridoxal phosphate + L-Alanine + H+ + Selenide  (cytosol)

68. biotin-synthase--ala-L-producing
   2 S-Adenosyl-L-methionine + L-Cysteine + Dethiobiotin => L-Alanine + 2 L-Methionine + BIOT + 2 Deoxyadenosine  (cytosol)

69. Octanoyl [Acp] Sulfur Sulfurtransferase
   2 S + S-Adenosyl-L-methionine + Octanoyl-ACP <=> L-Methionine + H+ + 5'-Deoxyadenosine + Lipoyl-ACP  (cytosol)
   Genes: nme:NMB1216

70. Protein N6 Octanoyl Lysine Sulfur Sulfurtransferase
   S-Adenosyl-L-methionine + 2 S + Protein N6-(octanoyl)lysine <=> L-Methionine + H+ + 5'-Deoxyadenosine + Protein N6-(lipoyl)lysine  (cytosol)
   Genes: nme:NMB1216

71. Udp-N-Acetyl-D-Galactosamine:D-Glucuronyl-N-Acetyl-1,3-Beta-D-Galactosaminylproteoglycan Beta-1,4-N-Acetylgalactosaminyltransferase, EC 2.4.1.175
   D-Glucuronyl-N-acetyl-1,3-beta-D-galactosaminylproteoglycan + UDP-N-acetyl-D-galactosamine <=> N-Acetyl-beta-D-galactosaminyl-1,4-beta-D-glucuronyl-N-acetyl-1,3- beta-D-galactosaminylproteoglycan + UDP  (cytosol)
   Genes: cph:Cpha266_2341

72. Alpha-D-Glucuronate:N-Acetyl-Beta-D-Galactosaminyl-(1->4)-Beta-D-Glucuronosyl-Proteoglycan 3-Beta-Glucuronosyltransferase, EC 2.4.1.226
   N-Acetyl-beta-D-galactosaminyl-(1->4)-beta-D- glucuronosylproteoglycan + UDPglucuronate <=> beta-D-Glucuronosyl-(1->3)-N-acetyl-beta-D-galactosaminyl-(1->4)- beta-D-glucuronosylproteoglycan + UDP  (cytosol)
   Genes: cph:Cpha266_2341

73. ATP:adenylylsulfate 3'-phosphotransferase, EC 2.7.1.25
   ATP + Adenylylselenate <=> 3'-Phosphoadenylylselenate + ADP + H+  (cytosol)
   Genes: lug:FPZ22_04235 or brk:CWS35_01960 or rpt:Rpal_0824 or sno:Snov_3279 or taz:TREAZ_1731 or pmob:HG718_01310

74. L-lysine:[tRNA(Ile2)]-cytidine34 ligase (AMP-forming), EC 6.3.4.19
   [tRNA(Ile2)]-cytidine34 + ATP + L-Lysine <=> [tRNA(Ile2)]-lysidine34 + H2O + PPi + AMP  (cytosol)
   Genes: nmc:NMC1080 or pchi:PC41400_03220

75. (S)-2-Acetolactate pyruvate-lyase (carboxylating), EC 2.2.1.6
   2-Hydroxyethyl-ThPP + Pyruvate <=> (2S)-2-hydroxy-2-methyl-3-oxobutanoate + TPP  (cytosol)
   Genes: rub:GBA63_11955 or nme:NMB1576 or nms:NMBM01240355_1489

76. (S)-2-Aceto-2-hydroxybutanoate pyruvate-lyase (carboxylating), EC 2.2.1.6
   2-Oxobutyrate + 2-Hydroxyethyl-ThPP <=> 2-Aceto-2-hydroxybutanoate + TPP  (cytosol)
   Genes: rub:GBA63_11955 or nme:NMB1576 or nms:NMBM01240355_1489

77. 2-Acetolactate pyruvate-lyase (carboxylating), EC 2.2.1.6
   Pyruvate + 2-Hydroxyethyl-ThPP <=> TPP + ALCTT  (cytosol)
   Genes: rub:GBA63_11955 or nme:NMB1576 or nms:NMBM01240355_1489

78. 3-octaprenyl-4-hydroxybenzoate carboxy-lyase, EC 4.1.1.-
   CO2 + 2-Octaprenylphenol => ADP + 3-Octaprenyl-4-hydroxybenzoate  (cytosol)
   Genes: nmh:NMBH4476_1883 or nme:NMB1694

79. Methanol Hydrogen Peroxide Oxidoreductase, EC 1.11.1.21, 1.11.1.6, 1.11.1.7
   H2O2 + Methanol => Formaldehyde + 2 H2O  (cytosol)
   Genes: nme:NMB0216

80. L-serine:tRNASec ligase (AMP-forming), EC 6.1.1.11
   tRNA(Sec) + ATP + L-Serine <=> L-Seryl-tRNA(Sec) + 2 ADP + PPi + AMP  (cytosol)
   Genes: nme:NMB1684

81. [enzyme]-S-sulfanylcysteine:tRNA-uridine sulfurtransferase(ATP-hydrolysing), EC 2.8.1.4
   tRNA uridine + C15812 + ATP <=> C15811 + tRNA containing s2U + PPi + AMP  (cytosol)
   Genes: nme:NMB1556 or rxy:Rxyl_1354

82. tRNA uridine 5-carboxymethylaminomethyl modification
   Glycine + 5-Formyltetrahydrofolate + tRNA containing s2U + AH2 <=> H2O + Tetrahydrofolate + A + tRNA containing cnm5s2U  (cytosol)
   Genes: bbay:A4V04_10485 or nmw:NMAA_1785 or aue:C5O00_11810 or tle:Tlet_1410 or nme:NMB1987 or pbs:Plabr_2705

83. Butanoyl Coa Acceptor 2 3 Oxidoreductase, EC 1.3.8.1
   Butyryl-CoA + A <=> Crotonyl-CoA + AH2  (cytosol)
   Genes: fnu:FN1424

84. tRNA containing 5-carboxymethylaminomethyl-2-thiouridine:oxygenoxidoreductase, EC 1.5.3.-
   tRNA containing cnm5s2U + O2 + H2O <=> H2O2 + Glyoxalate + tRNA containing 5-aminomethyl-2-thiouridine  (cytosol)
   Genes: aqs:DKK66_00210

85. S-adenosyl-L-methionine:tRNA 5-methylaminomethyl-2-thiouridinemethyltransferase, EC 2.1.1.61
   S-Adenosyl-L-methionine + tRNA containing 5-aminomethyl-2-thiouridine <=> S-Adenosyl-homocysteine + tRNA containing 5-methylaminomethyl-2-thiouridylate + H+  (cytosol)
   Genes: aqs:DKK66_00210

86. S-adenosyl-L-methionine:rRNA (guanine-N2-)-methyltransferase, EC 2.1.1.171, 2.1.1.172, 2.1.1.173
   rRNA + S-Adenosyl-L-methionine <=> rRNA containing N2-methylguanine + S-Adenosyl-homocysteine  (cytosol)
   Genes: nmp:NMBB_0128 or rain:Rai3103_08320 or dsf:UWK_00711 or mec:Q7C_28 or jeh:EJN90_05595 or crz:D1345_03505 or gsn:YC6258_03849

87. precorrin-6Y C5,15-methyltransferase (decarboxylating), EC 2.1.1.132
   Cobalt-precorrin 6B + 2 S-Adenosyl-L-methionine <=> Cobalt-precorrin 8 + CO2 + 2 S-Adenosyl-homocysteine + H+  (cytosol)
   Genes: hav:AT03_05660 or nvn:NVIE_023040 or tah:SU86_006525 or step:IC006_1623

88. S-Adenosyl-L-methionine:tRNA (guanine-N1-)-methyltransferase
   S-Adenosyl-L-methionine + tRNA guanine <=> tRNA containing N1-methylguanine + S-Adenosyl-homocysteine + H+  (cytosol)
   Genes: nme:NMB0590

89. rxn44141_c
   S-Adenosyl-homocysteine + H+ => S-Adenosyl-L-methionine + GSH  (cytosol)

90. 2-(S-Glutathionyl)acetyl chloride:glutathione R-transferase, EC 2.5.1.18
   GSH + 2-(S-Glutathionyl)acetyl chloride <=> 2-(S-Glutathionyl)acetyl glutathione  (cytosol)

91. UDP-glucose:ditrans,octacis-undecaprenyl-phosphate glucose phosphotransferase, EC 2.7.8.31
   (2Z,6Z,10Z,14Z,18Z,22Z,26Z,30Z,34E,38E)-3,7,11,15,19,23,27,31,35,39,43-undecamethyltetratetraconta-2,6,10,14,18,22,26,30,34,38,42-undecaen-1-yl phosphate + UDP-glucose <=> alpha-D-Glucopyranosyl-diphospho-ditrans,octacis-undecaprenol + UMP  (cytosol)
   Genes: psin:CAK95_10775

92. tRNA-guanine:queuine tRNA-ribosyltransferase, EC 2.4.2.29
   tRNA guanine + Base Q <=> tRNA queuine + Guanine  (cytosol)
   Genes: psf:PSE_3210 or nme:NMB0719

93. Starch Synthase, EC 2.4.1.21
   ADPglucose <=> Amylose + ADP  (cytosol)
   Genes: mhz:Metho_1483

94. 1,4-alpha-D-Glucan:1,4-alpha-D-glucan 4-alpha-D-glycosyltransferase, EC 2.4.1.25
   5 D-Glucose + Amylose <=> H2O + 5 Maltose  (cytosol)

95. [matodextrin has been excluded, C unbalanced]beta-amylase (BMY1) / 1,4-alpha-D-glucan maltohydrolase, EC 3.2.1.2
   Starch + H2O <=> Maltose  (cytosol)

96. RXN0-5181
   H2O + 6 Amylose <=> Maltohexaose  (cytosol)

97. alpha-amylase
   Amylose <=> Maltohexaose  (cytosol)

98. L-1-Pyrroline-3-hydroxy-5-carboxylate:NAD+ oxidoreductase, EC 1.5.1.12
   2 H2O + NAD + 3-Hydroxy-L-1-pyrroline-5-carboxylate => NADH + ADP + (2S,4R)-2-amino-4-hydroxypentanedioate  (cytosol)
   Genes: nme:NMB0401

99. L-1-Pyrroline-3-hydroxy-5-carboxylate:NADP+ oxidoreductase, EC 1.5.1.12
   2 H2O + NADP + 3-Hydroxy-L-1-pyrroline-5-carboxylate => NADPH + ADP + (2S,4R)-2-amino-4-hydroxypentanedioate  (cytosol)
   Genes: nme:NMB0401

100. (5-L-Glutamyl)-Peptide:Se-Methylselenocysteine 5-Glutamyltransferase, EC 2.3.2.2
   Se-Methylselenocysteine + (5-L-Glutamyl)-peptide <=> 5-L-Glutamyl-Se-methylselenocysteine + Peptide  (cytosol)
   Genes: nme:NMB1057

101. gamma-glutamyltranspeptidase family protein, EC 2.3.2.2
   Leukotriene C4 + H2O <=> LTD4 + 2-Aminoglutaric acid  (cytosol)
   Genes: nme:NMB1057

102. Gamma Glutamyl Beta Aminopropiononitrile Amidohydrolase
   2-Aminoglutaric acid + H+ + L-3-Cyanoalanine => gamma-Glutamyl-3-aminopropiononitrile + H2O + CO2  (cytosol)
   Genes: nme:NMB1057

103. Monocarboxylic acid amide amidohydrolase, EC 3.5.1.4
   Monocarboxylic acid amide + H2O <=> Carboxylic acid + NH3  (cytosol)
   Genes: vei:Veis_0353 or lagg:B0E33_10030

104. Plastoquinol:oxidized-plastocyanin oxidoreductase, EC 1.10.9.1
   Plastoquinol-9 + 2 Oxidized plastocyanin <=> Plastoquinone A + 2 Reduced plastocyanin + 2 H+  (cytosol)
   Genes: syw:SYNW1841

105. Plastoquinol:oxidized-plastocyanin oxidoreductase, EC 1.10.9.1
   Plastoquinol-1 + 2 Oxidized plastocyanin <=> Plastoquinone-1 + 2 H+ + 2 Reduced plastocyanin  (cytosol)
   Genes: syw:SYNW1841

106. ATP:N-acetyl-D-glucosamine 1-phosphotransferase, EC 2.7.1.162
   ATP + N-Acetyl-beta-D-glucosamine <=> 2-acetamido-2-deoxy-1-O-phosphonato-alpha-D-glucopyranose + ADP + H+  (cytosol)
   Genes: sino:SS05631_c38080 or nmm:NMBM01240149_1807 or mro:MROS_1678

107. Aconitate Hydratase, Glyoxysome, EC 4.2.1.3
   Citrate <=> Isocitrate  (cytosol)
   Genes: dex:HWD60_11570 or nmp:NMBB_1801

108. R05511_c, EC 3.1.1.45
   cis-2-Chlorodienelactone + H2O => 2-Chloromaleylacetate + ADP  (cytosol)
   Genes: xba:C7S18_18470 or aua:M673_10040

109. Cytochrome C Oxidase, EC 1.7.2.1, 1.9.3.1
   O2 + 4 H+ + 4 Cytochrome c2+ <=> 2 H2O + 4 Cytochrome c3+  (cytosol)
   Genes: vim:GWK91_14365 or abs:AZOBR_p440047 or hhy:Halhy_4875

110. Dolichyl-Diphosphooligosaccharide:Protein-L-Asparagine Oligopolysaccharidotransferase, EC 2.4.1.119, 2.4.99.18
   Protein asparagine + Oligosaccharide-PP-Dol <=> Glycoprotein with the oligosaccharide chain attached by N-glycosyl linkage to protein L-asparagine + Dolichyl diphosphate  (cytosol)
   Genes: nga:Ngar_c06000 or nfn:NFRAN_1376

111. 4-(phosphonooxy)threonine:NAD oxidoreductase, EC 1.1.1.262
   NAD + 4-(Phosphonooxy)-threonine => NADH + CO2 + 3-Amino-2-oxopropyl phosphate  (cytosol)
   Genes: nmp:NMBB_0207

112. Atp:L-Selenomethione S-Adenosyltransferase, EC 2.5.1.6
   H2O + ATP + Selenomethionine <=> Se-Adenosylselenomethionine + Phosphate + PPi + H+  (cytosol)
   Genes: nme:NMB1799

113. Nicotinate Nucleotide Pyrophosphate Phosphoribosyltransferase Carboxylating
   H+ + 5 PRPP + 3 Quinolinate => 13 CO + 6 PPi + 3 Nicotinate ribonucleotide  (cytosol)
   Genes: nme:NMB0396

114. 1.3.1.10-RXN, EC 1.3.1.104, 1.3.1.39
   NADP + Acyl-[acyl-carrier protein] <=> trans-2,3-Dehydroacyl-[acyl-carrier protein] + NADPH + H+  (cytosol)
   Genes: nme:NMB0336

115. DNA replication
   dATP + 0.5 dCTP + TTP + 0.5 dGTP + 4 ATP + H2O => DNA replication + 4 ADP + 4 Phosphate + PPi  (cytosol)

116. acyl-CoA:malonyl-CoA C-acyltransferase (decarboxylating, oxoacyl-, EC 2.3.1.161
   Dihydromonacolin L => 11 NADPH + S-Adenosyl-L-methionine + Acetyl-CoA + 10 H+ + 8 Malonyl-CoA  (cytosol)

117. 1,4-alpha-D-glucan maltohexaohydrolase, EC 3.2.1.1, 3.2.1.98
   H2O => Maltohexaose  (cytosol)

118. Phosphatidylglycerol synthase (n-C16:0), EC 2.7.8.5
   CDP-1,2-dihexadecanoylglycerol + Glycerol-3-phosphate <=> Phosphatidylglycerophosphate dihexadecanoyl + CMP  (cytosol)

119. Lipid composition
   0.005 Phosphatidylglycerophosphate ditetradecanoyl + 0.005 Diglucosyl-1,2 dimyristoylglycerol + 0.005 Phosphatidylglycerophosphate dihexadecanoyl + 0.005 Phosphatidylglycerol dioctadecanoyl + 0.005 Diglucosyl-1,2 dipalmitoylglycerol + 0.005 Monoglucosyl-1,2 dipalmitoylglycerol + 0.005 Monoglucosyl-1,2 dimyristoylglycerol => Lipid  (cytosol)

120. myristoyl-UDP-glucosyltransferase (monoglucosyl)
   1,2-Diacyl-sn-glycerol ditetradecanoyl + UDP-glucose <=> Monoglucosyl-1,2 dimyristoylglycerol + UDP  (cytosol)

121. myristoyl-UDP-glucosyltransferase (diglucosyl)
   UDP-glucose + Monoglucosyl-1,2 dimyristoylglycerol <=> UDP + Diglucosyl-1,2 dimyristoylglycerol  (cytosol)

122. Imidazoleglycerol-phosphate dehydratase
   episterol ester, yeast-specific <=> H2O + imidazole acetol-phosphate  (cytosol)

123. Aminotransferase
   L-Tryptophan + 4-methylthio 2-oxobutyrate => L-Methionine + p-hydroxyphenylpyruvate  (cytosol)

124. Phosphatidylserine syntase (n-C18:0), EC 2.7.8.8
   CDP-1,2-dioctadecanoylglycerol + L-Serine <=> phosphatidylserine dioctadecanoyl + CMP + 2 H+  (cytosol)

125. Phosphatidylserine decarboxylase (n-C18:0), EC 4.1.1.65
   phosphatidylserine dioctadecanoyl + 2 H+ <=> phosphatidylethanolamine dioctadecanoyl + CO2  (cytosol)

126. rxn43310_c, EC 1.8.3.3
   H2O2 => O2 + 2 GSH  (cytosol)

127. 3-isopropylmalate dehydrogenase
   NAD + 2-Isopropylmalate => NADH + CO2 + 4MOP  (cytosol)

128. CDP diacylglycerol inositon 3-phosphatidyltransferase
   L-Inositol + CDP-1,2-dihexadecanoylglycerol <=> 1-Phosphatidyl-myo-inositol + CMP + H+  (cytosol)

129. phospholipase C
   H2O + 1-Phosphatidyl-myo-inositol <=> H+ + Inositol 1-phosphate + 1,2-Diacyl-sn-glycerol dihexadecanoyl  (cytosol)

130. palmitoyl-UDP-glucosyltransferase (monoglucosyl)
   1,2-Diacyl-sn-glycerol dihexadecanoyl + UDP-glucose <=> UDP + Monoglucosyl-1,2 dipalmitoylglycerol  (cytosol)

131. palmitoyl-UDP-glucosyltransferase (diglucosyl)
   Monoglucosyl-1,2 dipalmitoylglycerol + UDP-glucose <=> Diglucosyl-1,2 dipalmitoylglycerol + UDP  (cytosol)

132. ADP Glucose Pyrophosphorylase, EC 2.7.7.27
   50 ATP + 50 Glucose-1-phosphate <=> 50 ADP + 50 PPi + Starch  (cytosol)

133. JM_Cre_737
   <=> ATP + ADP  (cytosol)

134. Phosphatidylglycerol synthase (n-C14:0), EC 2.7.8.5
   Glycerol-3-phosphate + CDP-1,2-ditetradecanoylglycerol <=> CMP + Phosphatidylglycerophosphate ditetradecanoyl  (cytosol)

135. Sodium Pump, EC 3.6.3.9, 7.2.2.l
   H2O [extracellular] + ATP [cytosol] + 2 K+ [extracellular] + 3 Na+ [extracellular] <=> ADP [cytosol] + Phosphate [cytosol] + H+ [cytosol] + 2 K+ [cytosol] + 3 Na+ [cytosol]

136. Phosphatidylglycerol synthase (n-C18:0), EC 2.7.8.5
   Glycerol-3-phosphate + CDP-1,2-dioctadecanoylglycerol <=> CMP + Phosphatidylglycerophosphate dioctadecanoyl  (cytosol)

137. phosphatidylglycerol phosphate phosphatase (n-C18:0), EC 3.1.3.27
   Phosphatidylglycerophosphate dioctadecanoyl + H2O <=> Phosphate + H+ + Phosphatidylglycerol dioctadecanoyl  (cytosol)